One subsystem of 378_genome (pavan-kumar-s/community_modelling), a genome-scale metabolic model of an organism or community that the file does not name: 5 reactions and 3 genes.

- Fumarate + Menaquinol 8 → Succinate + Menaquinone 8 in the cytosol. fumarate reductase (EC 1.3.5.1), encoded by NODE_2_764211_762655 or NODE_3_928107_929939.
- Fumarate [cytosol] + mql7 [extracellular space] ⇌ Succinate [cytosol] + Menaquinone 7 [extracellular space]. succinate dehydrogenase (menaquinol 7:0 proton) (EC 1.3.5.1), encoded by NODE_2_764211_762655 or NODE_3_928107_929939.
- Fumarate + 2-Demethylmenaquinol 8 → Succinate + 2-Demethylmenaquinone 8 in the cytosol. fumarate reductase (EC 1.3.5.1), encoded by NODE_2_764211_762655 or NODE_3_928107_929939.
- Fumarate + Menaquinol6 → Succinate + Menaquinone6 in the cytosol. fumarate reductase (EC 1.3.5.4), encoded by NODE_2_764199_762655.
- Fumarate [cytosol] + methymenaquinol 7 [extracellular space] → Succinate [cytosol] + methylmenaquinone 7 [extracellular space]. succinate dehydrogenase (methylmenaquinol 7: 0proton) (EC 1.3.5.1), encoded by NODE_2_764211_762655 or NODE_3_928107_929939.

Genes: NODE_2_764211_762655, NODE_3_928107_929939, NODE_2_764199_762655

Subsystem: hydrogen to fumarate electron transfer